Cardiolipin Biosynthesis CL(14:0/i-17:0/i-17:0/20:0) (SMP0203908)

Organism: Homo sapiens
Category: Metabolic

Description:
Cardiolipin (CL) is an important component of the inner mitochondrial membrane where it constitutes about 20% of the total lipid composition. It is essential for the optimal function of numerous enzymes that are involved in mitochondrial energy metabolism (Wikipedia). Cardiolipin biosynthesis occurs mainly in the mitochondria, but there also exists an alternative synthesis route for CDP-diacylglycerol that takes place in the endoplasmic reticulum. This second route may supplement this pathway. All membrane-localized enzymes are coloured dark green in the image. First, dihydroxyacetone phosphate (or glycerone phosphate) from glycolysis is used by the cytosolic enzyme glycerol-3-phosphate dehydrogenase [NAD(+)] to synthesize sn-glycerol 3-phosphate. Second, the mitochondrial outer membrane enzyme glycerol-3-phosphate acyltransferase esterifies an acyl-group to the sn-1 position of sn-glycerol 3-phosphate to form 1-acyl-sn-glycerol 3-phosphate (lysophosphatidic acid or LPA). Third, the enzyme 1-acyl-sn-glycerol-3-phosphate acyltransferase converts LPA into phosphatidic acid (PA or 1,2-diacyl-sn-glycerol 3-phosphate) by esterifying an acyl-group to the sn-2 position of the glycerol backbone. PA is then transferred to the inner mitochondrial membrane to continue cardiolipin synthesis. Fourth, magnesium-dependent phosphatidate cytidylyltransferase catalyzes the conversion of PA into CDP-diacylglycerol. Fifth, CDP-diacylglycerol--glycerol-3-phosphate 3-phosphatidyltransferase synthesizes phosphatidylglycerophosphate (PGP). Sixth, phosphatidylglycerophosphatase and protein-tyrosine phosphatase dephosphorylates PGP to form phosphatidylglycerol (PG). Last, cardiolipin synthase catalyzes the synthesis of cardiolipin by transferring a phosphatidyl group from a second CDP-diacylglycerol to PG. It requires a divalent metal cation cofactor.

References:
PMID 16678169, PMID 21173190, PMID 22409430, PMID 16460752, PMID 24549054, PMID 7772607, PMID 14702039, PMID 17974005